Protein assembly in Homo sapiens
Subsystem of workspace (SysBioChalmers/LiverCellMetabolismSimulation), a genome-scale metabolic model of Homo sapiens. It holds 25 reactions and 1 gene.

reaction | equation | compartment | EC | gene rule | PMID
HMR_5151 | 1827 ATP + 13 glycyl-tRNA(gly) + 2436 H2O + 63 L-alanyl-tRNA(ala) + 27 L-arginyl-tRNA(arg) + 17 L-asparaginyl-tRNA(asn) + 36 L-aspartyl-tRNA(asp) + 35 L-cysteinyl-tRNA(cys) + 20 L-glutaminyl-tRNA(gln) + 62 L-glutamyl-tRNA(glu) + 16 L-histidyl-tRNA(his) + 9 L-isoleucyl-tRNA(ile) + 64 L-leucyl-tRNA(leu) + 60 L-lysyl-tRNA(lys) + 7 L-methionyl-tRNA(met) + 35 L-phenylalanyl-tRNA(phe) + 24 L-prolyl-tRNA(pro) + 28 L-seryl-tRNA(ser) + 29 L-threonyl-tRNA(thr) + 2 L-tryptophanyl-tRNA(trp) + 19 L-tyrosyl-tRNA(tyr) + 43 L-valyl-tRNA(val) -> 1827 ADP + albumin + 1827 Pi + 63 tRNA(ala) + 27 tRNA(arg) + 17 tRNA(asn) + 36 tRNA(asp) + 35 tRNA(cys) + 20 tRNA(gln) + 62 tRNA(glu) + 13 tRNA(gly) + 16 tRNA(his) + 9 tRNA(ile) + 64 tRNA(leu) + 60 tRNA(lys) + 7 tRNA(met) + 35 tRNA(phe) + 24 tRNA(pro) + 28 tRNA(ser) + 29 tRNA(thr) + 2 tRNA(trp) + 19 tRNA(tyr) + 43 tRNA(val) | cytosol | - | - | - Closed in the default model.
HMR_5152 | 1269 ATP + 16 glycyl-tRNA(gly) + 1692 H2O + 34 L-alanyl-tRNA(ala) + 16 L-arginyl-tRNA(arg) + 19 L-asparaginyl-tRNA(asn) + 25 L-aspartyl-tRNA(asp) + 3 L-cysteinyl-tRNA(cys) + 17 L-glutaminyl-tRNA(gln) + 29 L-glutamyl-tRNA(glu) + 9 L-histidyl-tRNA(his) + 20 L-isoleucyl-tRNA(ile) + 59 L-leucyl-tRNA(leu) + 26 L-lysyl-tRNA(lys) + 14 L-methionyl-tRNA(met) + 25 L-phenylalanyl-tRNA(phe) + 16 L-prolyl-tRNA(pro) + 30 L-seryl-tRNA(ser) + 29 L-threonyl-tRNA(thr) + 3 L-tryptophanyl-tRNA(trp) + 9 L-tyrosyl-tRNA(tyr) + 24 L-valyl-tRNA(val) -> 1269 ADP + antichymotrypsin + 1269 Pi + 34 tRNA(ala) + 16 tRNA(arg) + 19 tRNA(asn) + 25 tRNA(asp) + 3 tRNA(cys) + 17 tRNA(gln) + 29 tRNA(glu) + 16 tRNA(gly) + 9 tRNA(his) + 20 tRNA(ile) + 59 tRNA(leu) + 26 tRNA(lys) + 14 tRNA(met) + 25 tRNA(phe) + 16 tRNA(pro) + 30 tRNA(ser) + 29 tRNA(thr) + 3 tRNA(trp) + 9 tRNA(tyr) + 24 tRNA(val) | cytosol | - | - | -
HMR_5153 | 1254 ATP + 24 glycyl-tRNA(gly) + 1672 H2O + 26 L-alanyl-tRNA(ala) + 7 L-arginyl-tRNA(arg) + 19 L-asparaginyl-tRNA(asn) + 24 L-aspartyl-tRNA(asp) + 3 L-cysteinyl-tRNA(cys) + 18 L-glutaminyl-tRNA(gln) + 32 L-glutamyl-tRNA(glu) + 13 L-histidyl-tRNA(his) + 20 L-isoleucyl-tRNA(ile) + 51 L-leucyl-tRNA(leu) + 34 L-lysyl-tRNA(lys) + 10 L-methionyl-tRNA(met) + 27 L-phenylalanyl-tRNA(phe) + 19 L-prolyl-tRNA(pro) + 25 L-seryl-tRNA(ser) + 30 L-threonyl-tRNA(thr) + 3 L-tryptophanyl-tRNA(trp) + 6 L-tyrosyl-tRNA(tyr) + 27 L-valyl-tRNA(val) -> 1254 ADP + antitrypsin + 1254 Pi + 26 tRNA(ala) + 7 tRNA(arg) + 19 tRNA(asn) + 24 tRNA(asp) + 3 tRNA(cys) + 18 tRNA(gln) + 32 tRNA(glu) + 24 tRNA(gly) + 13 tRNA(his) + 20 tRNA(ile) + 51 tRNA(leu) + 34 tRNA(lys) + 10 tRNA(met) + 27 tRNA(phe) + 19 tRNA(pro) + 25 tRNA(ser) + 30 tRNA(thr) + 3 tRNA(trp) + 6 tRNA(tyr) + 27 tRNA(val) | cytosol | - | - | -
HMR_5154 | 13683 ATP + 207 glycyl-tRNA(gly) + 18244 H2O + 275 L-alanyl-tRNA(ala) + 150 L-arginyl-tRNA(arg) + 247 L-asparaginyl-tRNA(asn) + 233 L-aspartyl-tRNA(asp) + 25 L-cysteinyl-tRNA(cys) + 230 L-glutaminyl-tRNA(gln) + 298 L-glutamyl-tRNA(glu) + 115 L-histidyl-tRNA(his) + 285 L-isoleucyl-tRNA(ile) + 533 L-leucyl-tRNA(leu) + 357 L-lysyl-tRNA(lys) + 79 L-methionyl-tRNA(met) + 224 L-phenylalanyl-tRNA(phe) + 171 L-prolyl-tRNA(pro) + 392 L-seryl-tRNA(ser) + 300 L-threonyl-tRNA(thr) + 37 L-tryptophanyl-tRNA(trp) + 151 L-tyrosyl-tRNA(tyr) + 252 L-valyl-tRNA(val) -> 13683 ADP + apoB100 + 13683 Pi + 275 tRNA(ala) + 150 tRNA(arg) + 247 tRNA(asn) + 233 tRNA(asp) + 25 tRNA(cys) + 230 tRNA(gln) + 298 tRNA(glu) + 207 tRNA(gly) + 115 tRNA(his) + 285 tRNA(ile) + 533 tRNA(leu) + 357 tRNA(lys) + 79 tRNA(met) + 224 tRNA(phe) + 171 tRNA(pro) + 392 tRNA(ser) + 300 tRNA(thr) + 37 tRNA(trp) + 151 tRNA(tyr) + 252 tRNA(val) | cytosol | - | - | -
HMR_5155 | 372 ATP + 6 glycyl-tRNA(gly) + 496 H2O + 11 L-alanyl-tRNA(ala) + 9 L-arginyl-tRNA(arg) + L-asparaginyl-tRNA(asn) + 8 L-aspartyl-tRNA(asp) + 2 L-cysteinyl-tRNA(cys) + 7 L-glutaminyl-tRNA(gln) + 5 L-glutamyl-tRNA(glu) + L-histidyl-tRNA(his) + 4 L-isoleucyl-tRNA(ile) + 20 L-leucyl-tRNA(leu) + 4 L-lysyl-tRNA(lys) + 5 L-methionyl-tRNA(met) + 3 L-phenylalanyl-tRNA(phe) + 9 L-prolyl-tRNA(pro) + 8 L-seryl-tRNA(ser) + 6 L-threonyl-tRNA(thr) + 4 L-tyrosyl-tRNA(tyr) + 11 L-valyl-tRNA(val) -> 372 ADP + apo-[ACP] + 372 Pi + 11 tRNA(ala) + 9 tRNA(arg) + tRNA(asn) + 8 tRNA(asp) + 2 tRNA(cys) + 7 tRNA(gln) + 5 tRNA(glu) + 6 tRNA(gly) + tRNA(his) + 4 tRNA(ile) + 20 tRNA(leu) + 4 tRNA(lys) + 5 tRNA(met) + 3 tRNA(phe) + 9 tRNA(pro) + 8 tRNA(ser) + 6 tRNA(thr) + 4 tRNA(tyr) + 11 tRNA(val) | cytosol | - | - | -
HMR_5156 | 261 ATP + 3 glycyl-tRNA(gly) + 348 H2O + 3 L-alanyl-tRNA(ala) + L-arginyl-tRNA(arg) + L-asparaginyl-tRNA(asn) + 13 L-aspartyl-tRNA(asp) + L-cysteinyl-tRNA(cys) + 3 L-glutaminyl-tRNA(gln) + 9 L-glutamyl-tRNA(glu) + L-histidyl-tRNA(his) + 8 L-isoleucyl-tRNA(ile) + 10 L-leucyl-tRNA(leu) + 7 L-lysyl-tRNA(lys) + 5 L-methionyl-tRNA(met) + 3 L-phenylalanyl-tRNA(phe) + 5 L-prolyl-tRNA(pro) + 3 L-seryl-tRNA(ser) + L-threonyl-tRNA(thr) + 4 L-tyrosyl-tRNA(tyr) + 6 L-valyl-tRNA(val) -> 261 ADP + mitoApo-[ACP] + 261 Pi + 3 tRNA(ala) + tRNA(arg) + tRNA(asn) + 13 tRNA(asp) + tRNA(cys) + 3 tRNA(gln) + 9 tRNA(glu) + 3 tRNA(gly) + tRNA(his) + 8 tRNA(ile) + 10 tRNA(leu) + 7 tRNA(lys) + 5 tRNA(met) + 3 tRNA(phe) + 5 tRNA(pro) + 3 tRNA(ser) + tRNA(thr) + 4 tRNA(tyr) + 6 tRNA(val) | cytosol | - | - | -
HMR_5157 | 249 ATP + 3 glycyl-tRNA(gly) + 332 H2O + 5 L-alanyl-tRNA(ala) + 4 L-arginyl-tRNA(arg) + L-asparaginyl-tRNA(asn) + 4 L-aspartyl-tRNA(asp) + 3 L-glutaminyl-tRNA(gln) + 8 L-glutamyl-tRNA(glu) + 4 L-isoleucyl-tRNA(ile) + 12 L-leucyl-tRNA(leu) + 9 L-lysyl-tRNA(lys) + 2 L-methionyl-tRNA(met) + 4 L-phenylalanyl-tRNA(phe) + 4 L-prolyl-tRNA(pro) + 9 L-seryl-tRNA(ser) + 3 L-threonyl-tRNA(thr) + L-tryptophanyl-tRNA(trp) + 7 L-valyl-tRNA(val) -> 249 ADP + apoC1 + 249 Pi + 5 tRNA(ala) + 4 tRNA(arg) + tRNA(asn) + 4 tRNA(asp) + 3 tRNA(gln) + 8 tRNA(glu) + 3 tRNA(gly) + 4 tRNA(ile) + 12 tRNA(leu) + 9 tRNA(lys) + 2 tRNA(met) + 4 tRNA(phe) + 4 tRNA(pro) + 9 tRNA(ser) + 3 tRNA(thr) + tRNA(trp) + 7 tRNA(val) | cytosol | - | - | -
HMR_5158 | 303 ATP + 5 glycyl-tRNA(gly) + 404 H2O + 7 L-alanyl-tRNA(ala) + 2 L-arginyl-tRNA(arg) + L-asparaginyl-tRNA(asn) + 4 L-aspartyl-tRNA(asp) + 8 L-glutaminyl-tRNA(gln) + 8 L-glutamyl-tRNA(glu) + L-isoleucyl-tRNA(ile) + 15 L-leucyl-tRNA(leu) + 6 L-lysyl-tRNA(lys) + 3 L-methionyl-tRNA(met) + 4 L-phenylalanyl-tRNA(phe) + 5 L-prolyl-tRNA(pro) + 9 L-seryl-tRNA(ser) + 10 L-threonyl-tRNA(thr) + L-tryptophanyl-tRNA(trp) + 5 L-tyrosyl-tRNA(tyr) + 7 L-valyl-tRNA(val) -> 303 ADP + apoC2 + 303 Pi + 7 tRNA(ala) + 2 tRNA(arg) + tRNA(asn) + 4 tRNA(asp) + 8 tRNA(gln) + 8 tRNA(glu) + 5 tRNA(gly) + tRNA(ile) + 15 tRNA(leu) + 6 tRNA(lys) + 3 tRNA(met) + 4 tRNA(phe) + 5 tRNA(pro) + 9 tRNA(ser) + 10 tRNA(thr) + tRNA(trp) + 5 tRNA(tyr) + 7 tRNA(val) | cytosol | - | - | -
HMR_5159 | 297 ATP + 3 glycyl-tRNA(gly) + 396 H2O + 15 L-alanyl-tRNA(ala) + 4 L-arginyl-tRNA(arg) + 7 L-aspartyl-tRNA(asp) + 6 L-glutaminyl-tRNA(gln) + 5 L-glutamyl-tRNA(glu) + L-histidyl-tRNA(his) + 11 L-leucyl-tRNA(leu) + 6 L-lysyl-tRNA(lys) + 3 L-methionyl-tRNA(met) + 4 L-phenylalanyl-tRNA(phe) + 3 L-prolyl-tRNA(pro) + 12 L-seryl-tRNA(ser) + 5 L-threonyl-tRNA(thr) + 3 L-tryptophanyl-tRNA(trp) + 2 L-tyrosyl-tRNA(tyr) + 9 L-valyl-tRNA(val) -> 297 ADP + apoC3 + 297 Pi + 15 tRNA(ala) + 4 tRNA(arg) + 7 tRNA(asp) + 6 tRNA(gln) + 5 tRNA(glu) + 3 tRNA(gly) + tRNA(his) + 11 tRNA(leu) + 6 tRNA(lys) + 3 tRNA(met) + 4 tRNA(phe) + 3 tRNA(pro) + 12 tRNA(ser) + 5 tRNA(thr) + 3 tRNA(trp) + 2 tRNA(tyr) + 9 tRNA(val) | cytosol | - | - | -
HMR_5160 | 8022 ATP + 262 glycyl-tRNA(gly) + 10696 H2O + 134 L-alanyl-tRNA(ala) + 134 L-arginyl-tRNA(arg) + 138 L-asparaginyl-tRNA(asn) + 176 L-aspartyl-tRNA(asp) + 48 L-cysteinyl-tRNA(cys) + 110 L-glutaminyl-tRNA(gln) + 186 L-glutamyl-tRNA(glu) + 62 L-histidyl-tRNA(his) + 104 L-isoleucyl-tRNA(ile) + 166 L-leucyl-tRNA(leu) + 154 L-lysyl-tRNA(lys) + 48 L-methionyl-tRNA(met) + 98 L-phenylalanyl-tRNA(phe) + 114 L-prolyl-tRNA(pro) + 278 L-seryl-tRNA(ser) + 182 L-threonyl-tRNA(thr) + 60 L-tryptophanyl-tRNA(trp) + 98 L-tyrosyl-tRNA(tyr) + 122 L-valyl-tRNA(val) -> 8022 ADP + fibrinogen + 8022 Pi + 134 tRNA(ala) + 134 tRNA(arg) + 138 tRNA(asn) + 176 tRNA(asp) + 48 tRNA(cys) + 110 tRNA(gln) + 186 tRNA(glu) + 262 tRNA(gly) + 62 tRNA(his) + 104 tRNA(ile) + 166 tRNA(leu) + 154 tRNA(lys) + 48 tRNA(met) + 98 tRNA(phe) + 114 tRNA(pro) + 278 tRNA(ser) + 182 tRNA(thr) + 60 tRNA(trp) + 98 tRNA(tyr) + 122 tRNA(val) | cytosol | - | - | -
HMR_5161 | 1218 ATP + 31 glycyl-tRNA(gly) + 1624 H2O + 30 L-alanyl-tRNA(ala) + 9 L-arginyl-tRNA(arg) + 21 L-asparaginyl-tRNA(asn) + 25 L-aspartyl-tRNA(asp) + 12 L-cysteinyl-tRNA(cys) + 17 L-glutaminyl-tRNA(gln) + 25 L-glutamyl-tRNA(glu) + 13 L-histidyl-tRNA(his) + 18 L-isoleucyl-tRNA(ile) + 31 L-leucyl-tRNA(leu) + 35 L-lysyl-tRNA(lys) + 5 L-methionyl-tRNA(met) + 8 L-phenylalanyl-tRNA(phe) + 21 L-prolyl-tRNA(pro) + 18 L-seryl-tRNA(ser) + 22 L-threonyl-tRNA(thr) + 8 L-tryptophanyl-tRNA(trp) + 21 L-tyrosyl-tRNA(tyr) + 36 L-valyl-tRNA(val) -> 1218 ADP + haptoglobin + 1218 Pi + 30 tRNA(ala) + 9 tRNA(arg) + 21 tRNA(asn) + 25 tRNA(asp) + 12 tRNA(cys) + 17 tRNA(gln) + 25 tRNA(glu) + 31 tRNA(gly) + 13 tRNA(his) + 18 tRNA(ile) + 31 tRNA(leu) + 35 tRNA(lys) + 5 tRNA(met) + 8 tRNA(phe) + 21 tRNA(pro) + 18 tRNA(ser) + 22 tRNA(thr) + 8 tRNA(trp) + 21 tRNA(tyr) + 36 tRNA(val) | cytosol | - | - | -
HMR_5162 | 2430 ATP + 62 glycyl-tRNA(gly) + 3240 H2O + 37 L-alanyl-tRNA(ala) + 42 L-arginyl-tRNA(arg) + 40 L-asparaginyl-tRNA(asn) + 36 L-aspartyl-tRNA(asp) + 48 L-cysteinyl-tRNA(cys) + 31 L-glutaminyl-tRNA(gln) + 56 L-glutamyl-tRNA(glu) + 24 L-histidyl-tRNA(his) + 22 L-isoleucyl-tRNA(ile) + 48 L-leucyl-tRNA(leu) + 49 L-lysyl-tRNA(lys) + 11 L-methionyl-tRNA(met) + 21 L-phenylalanyl-tRNA(phe) + 69 L-prolyl-tRNA(pro) + 56 L-seryl-tRNA(ser) + 61 L-threonyl-tRNA(thr) + 19 L-tryptophanyl-tRNA(trp) + 30 L-tyrosyl-tRNA(tyr) + 48 L-valyl-tRNA(val) -> 2430 ADP + 2430 Pi + plasminogen + 37 tRNA(ala) + 42 tRNA(arg) + 40 tRNA(asn) + 36 tRNA(asp) + 48 tRNA(cys) + 31 tRNA(gln) + 56 tRNA(glu) + 62 tRNA(gly) + 24 tRNA(his) + 22 tRNA(ile) + 48 tRNA(leu) + 49 tRNA(lys) + 11 tRNA(met) + 21 tRNA(phe) + 69 tRNA(pro) + 56 tRNA(ser) + 61 tRNA(thr) + 19 tRNA(trp) + 30 tRNA(tyr) + 48 tRNA(val) | cytosol | - | - | -
HMR_5163 | 1866 ATP + 49 glycyl-tRNA(gly) + 2488 H2O + 42 L-alanyl-tRNA(ala) + 44 L-arginyl-tRNA(arg) + 25 L-asparaginyl-tRNA(asn) + 35 L-aspartyl-tRNA(asp) + 26 L-cysteinyl-tRNA(cys) + 26 L-glutaminyl-tRNA(gln) + 51 L-glutamyl-tRNA(glu) + 13 L-histidyl-tRNA(his) + 22 L-isoleucyl-tRNA(ile) + 51 L-leucyl-tRNA(leu) + 29 L-lysyl-tRNA(lys) + 9 L-methionyl-tRNA(met) + 21 L-phenylalanyl-tRNA(phe) + 33 L-prolyl-tRNA(pro) + 38 L-seryl-tRNA(ser) + 36 L-threonyl-tRNA(thr) + 14 L-tryptophanyl-tRNA(trp) + 21 L-tyrosyl-tRNA(tyr) + 37 L-valyl-tRNA(val) -> 1866 ADP + 1866 Pi + prothrombin + 42 tRNA(ala) + 44 tRNA(arg) + 25 tRNA(asn) + 35 tRNA(asp) + 26 tRNA(cys) + 26 tRNA(gln) + 51 tRNA(glu) + 49 tRNA(gly) + 13 tRNA(his) + 22 tRNA(ile) + 51 tRNA(leu) + 29 tRNA(lys) + 9 tRNA(met) + 21 tRNA(phe) + 33 tRNA(pro) + 38 tRNA(ser) + 36 tRNA(thr) + 14 tRNA(trp) + 21 tRNA(tyr) + 37 tRNA(val) | cytosol | - | - | -
HMR_5164 | 2094 ATP + 52 glycyl-tRNA(gly) + 2792 H2O + 61 L-alanyl-tRNA(ala) + 27 L-arginyl-tRNA(arg) + 34 L-asparaginyl-tRNA(asn) + 45 L-aspartyl-tRNA(asp) + 40 L-cysteinyl-tRNA(cys) + 17 L-glutaminyl-tRNA(gln) + 42 L-glutamyl-tRNA(glu) + 19 L-histidyl-tRNA(his) + 15 L-isoleucyl-tRNA(ile) + 65 L-leucyl-tRNA(leu) + 58 L-lysyl-tRNA(lys) + 10 L-methionyl-tRNA(met) + 28 L-phenylalanyl-tRNA(phe) + 32 L-prolyl-tRNA(pro) + 41 L-seryl-tRNA(ser) + 30 L-threonyl-tRNA(thr) + 8 L-tryptophanyl-tRNA(trp) + 26 L-tyrosyl-tRNA(tyr) + 48 L-valyl-tRNA(val) -> m00186c + 2094 ADP + 2094 Pi + 61 tRNA(ala) + 27 tRNA(arg) + 34 tRNA(asn) + 45 tRNA(asp) + 40 tRNA(cys) + 17 tRNA(gln) + 42 tRNA(glu) + 52 tRNA(gly) + 19 tRNA(his) + 15 tRNA(ile) + 65 tRNA(leu) + 58 tRNA(lys) + 10 tRNA(met) + 28 tRNA(phe) + 32 tRNA(pro) + 41 tRNA(ser) + 30 tRNA(thr) + 8 tRNA(trp) + 26 tRNA(tyr) + 48 tRNA(val) | cytosol | - | - | -
HMR_5165 | 951 ATP + 18 glycyl-tRNA(gly) + 1268 H2O + 39 L-alanyl-tRNA(ala) + 34 L-arginyl-tRNA(arg) + L-asparaginyl-tRNA(asn) + 11 L-aspartyl-tRNA(asp) + 2 L-cysteinyl-tRNA(cys) + 32 L-glutaminyl-tRNA(gln) + 40 L-glutamyl-tRNA(glu) + 2 L-histidyl-tRNA(his) + 2 L-isoleucyl-tRNA(ile) + 41 L-leucyl-tRNA(leu) + 13 L-lysyl-tRNA(lys) + 8 L-methionyl-tRNA(met) + 4 L-phenylalanyl-tRNA(phe) + 8 L-prolyl-tRNA(pro) + 14 L-seryl-tRNA(ser) + 12 L-threonyl-tRNA(thr) + 8 L-tryptophanyl-tRNA(trp) + 4 L-tyrosyl-tRNA(tyr) + 24 L-valyl-tRNA(val) -> 951 ADP + apoE + 951 Pi + 39 tRNA(ala) + 34 tRNA(arg) + tRNA(asn) + 11 tRNA(asp) + 2 tRNA(cys) + 32 tRNA(gln) + 40 tRNA(glu) + 18 tRNA(gly) + 2 tRNA(his) + 2 tRNA(ile) + 41 tRNA(leu) + 13 tRNA(lys) + 8 tRNA(met) + 4 tRNA(phe) + 8 tRNA(pro) + 14 tRNA(ser) + 12 tRNA(thr) + 8 tRNA(trp) + 4 tRNA(tyr) + 24 tRNA(val) | cytosol | - | - | -
HMR_5166 | 801 ATP + 11 glycyl-tRNA(gly) + 1068 H2O + 23 L-alanyl-tRNA(ala) + 17 L-arginyl-tRNA(arg) + 5 L-asparaginyl-tRNA(asn) + 16 L-aspartyl-tRNA(asp) + 19 L-glutaminyl-tRNA(gln) + 30 L-glutamyl-tRNA(glu) + 6 L-histidyl-tRNA(his) + 41 L-leucyl-tRNA(leu) + 22 L-lysyl-tRNA(lys) + 4 L-methionyl-tRNA(met) + 8 L-phenylalanyl-tRNA(phe) + 10 L-prolyl-tRNA(pro) + 16 L-seryl-tRNA(ser) + 12 L-threonyl-tRNA(thr) + 5 L-tryptophanyl-tRNA(trp) + 7 L-tyrosyl-tRNA(tyr) + 15 L-valyl-tRNA(val) -> 801 ADP + apoA1 + 801 Pi + 23 tRNA(ala) + 17 tRNA(arg) + 5 tRNA(asn) + 16 tRNA(asp) + 19 tRNA(gln) + 30 tRNA(glu) + 11 tRNA(gly) + 6 tRNA(his) + 41 tRNA(leu) + 22 tRNA(lys) + 4 tRNA(met) + 8 tRNA(phe) + 10 tRNA(pro) + 16 tRNA(ser) + 12 tRNA(thr) + 5 tRNA(trp) + 7 tRNA(tyr) + 15 tRNA(val) | cytosol | 3.4.24.19 | BMP1 | -
HMR_5167 | 315 ATP + 5 glycyl-tRNA(gly) + 420 H2O + 8 L-alanyl-tRNA(ala) + 3 L-asparaginyl-tRNA(asn) + 7 L-aspartyl-tRNA(asp) + 5 L-cysteinyl-tRNA(cys) + 5 L-glutaminyl-tRNA(gln) + 10 L-glutamyl-tRNA(glu) + L-histidyl-tRNA(his) + 4 L-isoleucyl-tRNA(ile) + 6 L-leucyl-tRNA(leu) + 12 L-lysyl-tRNA(lys) + 3 L-methionyl-tRNA(met) + 9 L-phenylalanyl-tRNA(phe) + 3 L-prolyl-tRNA(pro) + 7 L-seryl-tRNA(ser) + 4 L-threonyl-tRNA(thr) + L-tryptophanyl-tRNA(trp) + L-tyrosyl-tRNA(tyr) + 11 L-valyl-tRNA(val) -> 315 ADP + 315 Pi + thioredoxin + 8 tRNA(ala) + 3 tRNA(asn) + 7 tRNA(asp) + 5 tRNA(cys) + 5 tRNA(gln) + 10 tRNA(glu) + 5 tRNA(gly) + tRNA(his) + 4 tRNA(ile) + 6 tRNA(leu) + 12 tRNA(lys) + 3 tRNA(met) + 9 tRNA(phe) + 3 tRNA(pro) + 7 tRNA(ser) + 4 tRNA(thr) + tRNA(trp) + tRNA(tyr) + 11 tRNA(val) | cytosol | - | - | -
HMR_5168 | 498 ATP + 10 glycyl-tRNA(gly) + 664 H2O + 11 L-alanyl-tRNA(ala) + 9 L-arginyl-tRNA(arg) + 4 L-asparaginyl-tRNA(asn) + 12 L-aspartyl-tRNA(asp) + 3 L-cysteinyl-tRNA(cys) + 10 L-glutaminyl-tRNA(gln) + 6 L-glutamyl-tRNA(glu) + 3 L-histidyl-tRNA(his) + 9 L-isoleucyl-tRNA(ile) + 15 L-leucyl-tRNA(leu) + 11 L-lysyl-tRNA(lys) + 4 L-methionyl-tRNA(met) + 6 L-phenylalanyl-tRNA(phe) + 12 L-prolyl-tRNA(pro) + 8 L-seryl-tRNA(ser) + 12 L-threonyl-tRNA(thr) + 2 L-tryptophanyl-tRNA(trp) + 2 L-tyrosyl-tRNA(tyr) + 17 L-valyl-tRNA(val) -> 498 ADP + mitothioredoxin + 498 Pi + 11 tRNA(ala) + 9 tRNA(arg) + 4 tRNA(asn) + 12 tRNA(asp) + 3 tRNA(cys) + 10 tRNA(gln) + 6 tRNA(glu) + 10 tRNA(gly) + 3 tRNA(his) + 9 tRNA(ile) + 15 tRNA(leu) + 11 tRNA(lys) + 4 tRNA(met) + 6 tRNA(phe) + 12 tRNA(pro) + 8 tRNA(ser) + 12 tRNA(thr) + 2 tRNA(trp) + 2 tRNA(tyr) + 17 tRNA(val) | cytosol | - | - | -
HMR_5169 | 855 ATP + 21 glycyl-tRNA(gly) + 1140 H2O + 21 L-alanyl-tRNA(ala) + 20 L-arginyl-tRNA(arg) + 11 L-asparaginyl-tRNA(asn) + 10 L-aspartyl-tRNA(asp) + 5 L-cysteinyl-tRNA(cys) + 17 L-glutaminyl-tRNA(gln) + 22 L-glutamyl-tRNA(glu) + 6 L-histidyl-tRNA(his) + 10 L-isoleucyl-tRNA(ile) + 31 L-leucyl-tRNA(leu) + 19 L-lysyl-tRNA(lys) + 12 L-methionyl-tRNA(met) + 6 L-phenylalanyl-tRNA(phe) + 12 L-prolyl-tRNA(pro) + 20 L-seryl-tRNA(ser) + 12 L-threonyl-tRNA(thr) + 5 L-tryptophanyl-tRNA(trp) + 4 L-tyrosyl-tRNA(tyr) + 21 L-valyl-tRNA(val) -> 855 ADP + 855 Pi + STAR + 21 tRNA(ala) + 20 tRNA(arg) + 11 tRNA(asn) + 10 tRNA(asp) + 5 tRNA(cys) + 17 tRNA(gln) + 22 tRNA(glu) + 21 tRNA(gly) + 6 tRNA(his) + 10 tRNA(ile) + 31 tRNA(leu) + 19 tRNA(lys) + 12 tRNA(met) + 6 tRNA(phe) + 12 tRNA(pro) + 20 tRNA(ser) + 12 tRNA(thr) + 5 tRNA(trp) + 4 tRNA(tyr) + 21 tRNA(val) | cytosol | - | - | -
HMR_5170 | 579 ATP + 13 glycyl-tRNA(gly) + 772 H2O + 10 L-alanyl-tRNA(ala) + 4 L-arginyl-tRNA(arg) + 3 L-asparaginyl-tRNA(asn) + 9 L-aspartyl-tRNA(asp) + 8 L-cysteinyl-tRNA(cys) + 4 L-glutaminyl-tRNA(gln) + 11 L-glutamyl-tRNA(glu) + 3 L-histidyl-tRNA(his) + 12 L-isoleucyl-tRNA(ile) + 28 L-leucyl-tRNA(leu) + 11 L-lysyl-tRNA(lys) + 4 L-methionyl-tRNA(met) + 5 L-phenylalanyl-tRNA(phe) + 19 L-prolyl-tRNA(pro) + 20 L-seryl-tRNA(ser) + 10 L-threonyl-tRNA(thr) + 3 L-tryptophanyl-tRNA(trp) + 4 L-tyrosyl-tRNA(tyr) + 12 L-valyl-tRNA(val) -> 579 ADP + GM2A + 579 Pi + 10 tRNA(ala) + 4 tRNA(arg) + 3 tRNA(asn) + 9 tRNA(asp) + 8 tRNA(cys) + 4 tRNA(gln) + 11 tRNA(glu) + 13 tRNA(gly) + 3 tRNA(his) + 12 tRNA(ile) + 28 tRNA(leu) + 11 tRNA(lys) + 4 tRNA(met) + 5 tRNA(phe) + 19 tRNA(pro) + 20 tRNA(ser) + 10 tRNA(thr) + 3 tRNA(trp) + 4 tRNA(tyr) + 12 tRNA(val) | cytosol | - | - | -
HMR_5171 | 975 ATP + 28 glycyl-tRNA(gly) + 1300 H2O + 38 L-alanyl-tRNA(ala) + 23 L-arginyl-tRNA(arg) + 5 L-asparaginyl-tRNA(asn) + 14 L-aspartyl-tRNA(asp) + 6 L-cysteinyl-tRNA(cys) + 7 L-glutaminyl-tRNA(gln) + 15 L-glutamyl-tRNA(glu) + 10 L-histidyl-tRNA(his) + 6 L-isoleucyl-tRNA(ile) + 37 L-leucyl-tRNA(leu) + 14 L-lysyl-tRNA(lys) + 14 L-methionyl-tRNA(met) + 10 L-phenylalanyl-tRNA(phe) + 26 L-prolyl-tRNA(pro) + 25 L-seryl-tRNA(ser) + 10 L-threonyl-tRNA(thr) + 3 L-tryptophanyl-tRNA(trp) + 14 L-tyrosyl-tRNA(tyr) + 20 L-valyl-tRNA(val) -> 975 ADP + apocytochrome-C + 975 Pi + 38 tRNA(ala) + 23 tRNA(arg) + 5 tRNA(asn) + 14 tRNA(asp) + 6 tRNA(cys) + 7 tRNA(gln) + 15 tRNA(glu) + 28 tRNA(gly) + 10 tRNA(his) + 6 tRNA(ile) + 37 tRNA(leu) + 14 tRNA(lys) + 14 tRNA(met) + 10 tRNA(phe) + 26 tRNA(pro) + 25 tRNA(ser) + 10 tRNA(thr) + 3 tRNA(trp) + 14 tRNA(tyr) + 20 tRNA(val) | cytosol | - | - | -
HMR_5172 | 1050 ATP + 18 glycyl-tRNA(gly) + 1400 H2O + 22 L-alanyl-tRNA(ala) + 12 L-arginyl-tRNA(arg) + 12 L-asparaginyl-tRNA(asn) + 26 L-aspartyl-tRNA(asp) + 6 L-cysteinyl-tRNA(cys) + 14 L-glutaminyl-tRNA(gln) + 15 L-glutamyl-tRNA(glu) + 9 L-histidyl-tRNA(his) + 12 L-isoleucyl-tRNA(ile) + 39 L-leucyl-tRNA(leu) + 18 L-lysyl-tRNA(lys) + 8 L-methionyl-tRNA(met) + 20 L-phenylalanyl-tRNA(phe) + 15 L-prolyl-tRNA(pro) + 31 L-seryl-tRNA(ser) + 25 L-threonyl-tRNA(thr) + 7 L-tryptophanyl-tRNA(trp) + 13 L-tyrosyl-tRNA(tyr) + 28 L-valyl-tRNA(val) -> 1050 ADP + glycogenin + 1050 Pi + 22 tRNA(ala) + 12 tRNA(arg) + 12 tRNA(asn) + 26 tRNA(asp) + 6 tRNA(cys) + 14 tRNA(gln) + 15 tRNA(glu) + 18 tRNA(gly) + 9 tRNA(his) + 12 tRNA(ile) + 39 tRNA(leu) + 18 tRNA(lys) + 8 tRNA(met) + 20 tRNA(phe) + 15 tRNA(pro) + 31 tRNA(ser) + 25 tRNA(thr) + 7 tRNA(trp) + 13 tRNA(tyr) + 28 tRNA(val) | cytosol | - | - | -
HMR_5173 | 1404 ATP + 28 glycyl-tRNA(gly) + 1872 H2O + 31 L-alanyl-tRNA(ala) + 19 L-arginyl-tRNA(arg) + 19 L-asparaginyl-tRNA(asn) + 27 L-aspartyl-tRNA(asp) + 19 L-cysteinyl-tRNA(cys) + 16 L-glutaminyl-tRNA(gln) + 34 L-glutamyl-tRNA(glu) + 13 L-histidyl-tRNA(his) + 29 L-isoleucyl-tRNA(ile) + 47 L-leucyl-tRNA(leu) + 33 L-lysyl-tRNA(lys) + 15 L-methionyl-tRNA(met) + 22 L-phenylalanyl-tRNA(phe) + 20 L-prolyl-tRNA(pro) + 37 L-seryl-tRNA(ser) + 18 L-threonyl-tRNA(thr) + 14 L-tyrosyl-tRNA(tyr) + 27 L-valyl-tRNA(val) -> 1404 ADP + 1404 Pi + PPARA + 31 tRNA(ala) + 19 tRNA(arg) + 19 tRNA(asn) + 27 tRNA(asp) + 19 tRNA(cys) + 16 tRNA(gln) + 34 tRNA(glu) + 28 tRNA(gly) + 13 tRNA(his) + 29 tRNA(ile) + 47 tRNA(leu) + 33 tRNA(lys) + 15 tRNA(met) + 22 tRNA(phe) + 20 tRNA(pro) + 37 tRNA(ser) + 18 tRNA(thr) + 14 tRNA(tyr) + 27 tRNA(val) | cytosol | - | - | -
HMR_5174 | 1425 ATP + 32 glycyl-tRNA(gly) + 1900 H2O + 34 L-alanyl-tRNA(ala) + 22 L-arginyl-tRNA(arg) + 20 L-asparaginyl-tRNA(asn) + 22 L-aspartyl-tRNA(asp) + 10 L-cysteinyl-tRNA(cys) + 13 L-glutaminyl-tRNA(gln) + 31 L-glutamyl-tRNA(glu) + 16 L-histidyl-tRNA(his) + 25 L-isoleucyl-tRNA(ile) + 38 L-leucyl-tRNA(leu) + 35 L-lysyl-tRNA(lys) + 7 L-methionyl-tRNA(met) + 21 L-phenylalanyl-tRNA(phe) + 20 L-prolyl-tRNA(pro) + 43 L-seryl-tRNA(ser) + 25 L-threonyl-tRNA(thr) + 9 L-tryptophanyl-tRNA(trp) + 17 L-tyrosyl-tRNA(tyr) + 35 L-valyl-tRNA(val) -> 1425 ADP + LPL + 1425 Pi + 34 tRNA(ala) + 22 tRNA(arg) + 20 tRNA(asn) + 22 tRNA(asp) + 10 tRNA(cys) + 13 tRNA(gln) + 31 tRNA(glu) + 32 tRNA(gly) + 16 tRNA(his) + 25 tRNA(ile) + 38 tRNA(leu) + 35 tRNA(lys) + 7 tRNA(met) + 21 tRNA(phe) + 20 tRNA(pro) + 43 tRNA(ser) + 25 tRNA(thr) + 17 tRNA(tyr) + 35 tRNA(val) + 9 tryptophan | cytosol | - | - | -
newAlbumin | 0.103448 alanine + 0.044335 arginine + 0.0279146 asparagine + 0.0591133 aspartate + 4 ATP + 0.0574713 cysteine + 0.101806 glutamate + 0.0328407 glutamine + 0.0213465 glycine + 4 H2O + 0.0262726 histidine + 0.0147783 isoleucine + 0.10509 leucine + 0.0985222 lysine + 0.0114943 methionine + 0.0574713 phenylalanine + 0.0394089 proline + 0.045977 serine + 0.047619 threonine + 0.00328407 tryptophan + 0.0311987 tyrosine + 0.0706076 valine -> 4 ADP + 0.001642 albumin + 4 Pi | cytosol | - | - | -